One subsystem of Path2Models BMID000000140598, a genome-scale metabolic model of Natranaerobius thermophilus (strain ATCC BAA-1301 / DSM 18059 / JW/NM-WN-LF): 18 reactions and 24 genes.
The model assigns no subsystems; reactions are grouped by the KEGG pathway of their KEGG reaction, so a group may be only a fragment of its pathway. Arrows are two-way because the pipeline did not curate directions.

1. Acetyl-CoA:acetyl-CoA C-acetyltransferase, EC 2.3.1.16, 2.3.1.9
   CoA + acetoacetyl-CoA(4-) ⇌ 2 acetyl-CoA(4-)  (intracellular)
   Genes: Nther_1908

2. 1-Deoxy-D-xylulose-5-phosphate pyruvate-lyase (carboxylating), EC 2.2.1.7
   H(+) + pyruvate + D-glyceraldehyde 3-phosphate ⇌ CO(2) + 1-deoxy-D-xylulose 5-phosphate(2-)  (intracellular)
   Genes: Nther_1694 or MetaCyc_GHRL_1735_MONOMER

3. 1-Deoxy-D-xylulose-5-phosphate isomeroreductase, EC 1.1.1.267
   H(+) + NADPH + 1-deoxy-D-xylulose 5-phosphate(2-) ⇌ 2-C-methyl-D-erythritol 4-phosphate(2-) + NADP(+)  (intracellular)
   Genes: Nther_1435 or MetaCyc_GHRL_1471_MONOMER

4. CTP: 2-C-Methyl-D-erythritol 4-phosphate cytidylyltransferase, EC 2.7.7.60
   H(+) + diphosphate(3-) + 4-CDP-2-C-methyl-D-erythritol(2-) ⇌ H(+) + 2-C-methyl-D-erythritol 4-phosphate(2-) + CTP(3-)  (intracellular)
   Genes: Nther_0166 or MetaCyc_GHRL_183_MONOMER

5. dimethyallyl diphosphate:NADP+ oxidoreductase, EC 1.17.1.2
   Dimethylallyl diphosphate + H2O + NADP(+) ⇌ H(+) + NADPH + 1-hydroxy-2-methyl-2-(E)-butenyl 4-diphosphate  (intracellular)
   Genes: Nther_1638 or MetaCyc_GHRL_1679_MONOMER

6. (E)-4-hydroxy-3-methylbut-2-en-1-yl-diphosphate:oxidized ferredoxin oxidoreductase (hydrating), EC 1.17.7.1
   H(+) + 2-C-methyl-D-erythritol 2,4-cyclic diphosphate(2-) + 2 reduced ferredoxin ⇌ 2 oxidized ferredoxin + H2O + 1-hydroxy-2-methyl-2-(E)-butenyl 4-diphosphate  (intracellular)
   Genes: Nther_1437 or MetaCyc_GHRL_1473_MONOMER

7. R08210, EC 1.17.1.2
   Dimethylallyl diphosphate + H2O + NAD(+) ⇌ H(+) + NADH(2-) + 1-hydroxy-2-methyl-2-(E)-butenyl 4-diphosphate  (intracellular)
   Genes: Nther_1638

8. isopentenyl-diphosphate:NAD(P)+ oxidoreductase, EC 1.17.1.2
   H2O + NADP(+) + Isopentenyl diphosphate ⇌ H(+) + NADPH + 1-hydroxy-2-methyl-2-(E)-butenyl 4-diphosphate  (intracellular)
   Genes: Nther_1638 or MetaCyc_GHRL_1679_MONOMER

9. isopentenyl-diphosphate:NAD+ oxidoreductase, EC 1.17.1.2
   H2O + NAD(+) + Isopentenyl diphosphate ⇌ H(+) + NADH(2-) + 1-hydroxy-2-methyl-2-(E)-butenyl 4-diphosphate  (intracellular)
   Genes: Nther_1638

10. ATP:4-(Cytidine 5'-diphospho)-2-C-methyl-D-erythritol 2-phosphotransferase, EC 2.7.1.148
   H(+) + 4-CDP-2-C-methyl-D-erythritol 2-phosphate + ADP ⇌ 4-CDP-2-C-methyl-D-erythritol(2-) + ATP  (intracellular)
   Genes: Nther_0056 or MetaCyc_GHRL_67_MONOMER

11. 2-Phospho-4-(cytidine 5'-diphospho)-2-C-methyl-D-erythritol CMP-lyase (cyclizing), EC 4.6.1.12
   4-CDP-2-C-methyl-D-erythritol 2-phosphate ⇌ 2-C-methyl-D-erythritol 2,4-cyclic diphosphate(2-) + CMP  (intracellular)
   Genes: Nther_0167 or MetaCyc_GHRL_184_MONOMER

12. Isopentenyl-diphosphate delta3-delta2-isomerase, EC 5.3.3.2
   Dimethylallyl diphosphate ⇌ Isopentenyl diphosphate  (intracellular)
   Genes: Nther_1637 or MetaCyc_GHRL_1678_MONOMER

13. GPPSYN-RXN, EC 2.5.1.1, 2.5.1.10, 2.5.1.29
   Dimethylallyl diphosphate + Isopentenyl diphosphate ⇌ Geranyl diphosphate + diphosphate(3-)  (intracellular)
   Genes: Nther_1697 or MetaCyc_GHRL_1738_MONOMER

14. Geranyl-diphosphate:isopentenyl-diphosphate geranyltrans-transferase, EC 2.5.1.1, 2.5.1.10, 2.5.1.29
   Geranyl diphosphate + Isopentenyl diphosphate ⇌ diphosphate(3-) + Farnesyl diphosphate  (intracellular)
   Genes: Nther_1697 or MetaCyc_GHRL_1738_MONOMER

15. (2E,6E)-farnesyl-diphosphate:isopentenyl-diphosphate cistransferase (adding 8 isopentenyl units), EC 2.5.1.31
   Farnesyl diphosphate + 8 Isopentenyl diphosphate ⇌ 8 diphosphate(3-) + Undecaprenyl diphosphate  (intracellular)
   Genes: Nther_1433 or MetaCyc_GHRL_1469_MONOMER

16. trans,trans-Farnesyl-diphosphate:isopentenyl-diphosphate farnesyltranstransferase, EC 2.5.1.29
   Farnesyl diphosphate + Isopentenyl diphosphate ⇌ diphosphate(3-) + Geranylgeranyl diphosphate  (intracellular)
   Genes: Nther_1697

17. (2E,6E)-farnesyl-diphosphate:isopentenyl-diphosphate farnesyltranstransferase (adding 4 isopentenyl units), EC 2.5.1.30
   Farnesyl diphosphate + 4 Isopentenyl diphosphate ⇌ 4 diphosphate(3-) + all-trans-Heptaprenyl diphosphate  (intracellular)
   Genes: Nther_0511 or MetaCyc_GHRL_537_MONOMER

18. (2E,6E)-farnesyl-diphosphate:isopentenyl-diphosphate farnesyltranstransferase (adding 5 isopentenyl units), EC 2.5.1.90
   Farnesyl diphosphate + 5 Isopentenyl diphosphate ⇌ 5 diphosphate(3-) + all-trans-Octaprenyl diphosphate  (intracellular)
   Genes: Nther_1254

Genes: Nther_1908, Nther_1694, MetaCyc_GHRL_1735_MONOMER, Nther_1435, MetaCyc_GHRL_1471_MONOMER, Nther_0166, MetaCyc_GHRL_183_MONOMER, Nther_0056, MetaCyc_GHRL_67_MONOMER, Nther_0167, MetaCyc_GHRL_184_MONOMER, Nther_1437, MetaCyc_GHRL_1473_MONOMER, Nther_1638, MetaCyc_GHRL_1679_MONOMER, Nther_1637, MetaCyc_GHRL_1678_MONOMER, Nther_1697, MetaCyc_GHRL_1738_MONOMER, Nther_1433, MetaCyc_GHRL_1469_MONOMER, Nther_0511, MetaCyc_GHRL_537_MONOMER, Nther_1254

Subsystem: Terpenoid backbone biosynthesis